A1 (SystemsBioinformatics/pub-data): map00565
Organism: an organism or community that the file does not name
5 reactions and 1 gene.

1. Phospholipase A2 (phosphatidate, n-C16:0) (periplasm), EC 3.1.1.4
   1,2-dihexadecanoyl-sn-glycerol 3-phosphate + H2O -> 1-hexadecanoyl-sn-glycerol 3-phosphate + H+ + Hexadecanoate (n-C16:0)  (periplasm)
   Genes: BP0878

2. Phospholipase A2 (phosphatidate, n-C12:0) (periplasm), EC 3.1.1.4
   H2O + 1,2-didodecanoyl-sn-glycerol 3-phosphate -> 1-dodecanoyl-sn-glycerol 3-phosphate + Dodecanoate (n-C12:0) + H+  (periplasm)
   Genes: BP0878

3. Phospholipase A2 (phosphatidate, n-C18:0) (periplasm), EC 3.1.1.4
   H2O + 1,2-dioctadecanoyl-sn-glycerol 3-phosphate -> Octadecanoate (n-C18:0) + 1-octadecanoyl-sn-glycerol 3-phosphate + H+  (periplasm)
   Genes: BP0878

4. Phospholipase A2 (phosphatidate, n-C14:1) (periplasm), EC 3.1.1.4
   1,2-ditetradec-7-enoyl-sn-glycerol 3-phosphate + H2O -> Tetradecenoate (n-C14:1) + H+ + 1-tetradec-7-enoyl-sn-glycerol 3-phosphate  (periplasm)
   Genes: BP0878

5. Phospholipase A2 (phosphatidate, n-C14:0) (periplasm), EC 3.1.1.4
   H2O + 1,2-ditetradecanoyl-sn-glycerol 3-phosphate -> 1-tetradecanoyl-sn-glycerol 3-phosphate + H+ + Tetradecanoate (n-C14:0)  (periplasm)
   Genes: BP0878